Pyruvate metabolism in Pyrococcus kodakaraensis (strain ATCC BAA-918 / JCM 12380 / KOD1)
Subsystem of Path2Models BMID000000140916, a genome-scale metabolic model of Pyrococcus kodakaraensis (strain ATCC BAA-918 / JCM 12380 / KOD1). It holds 24 reactions and 45 genes.
The model assigns no subsystems; reactions are grouped by the KEGG pathway of their KEGG reaction, so a group may be only a fragment of its pathway. Arrows are two-way because the pipeline did not curate directions.

- H2O + fumarate(2-) ⇌ (S)-malate in the intracellular. (S)-malate hydro-lyase (fumarate-forming) (EC 4.2.1.2), encoded by TK_RS09850 [TK1964] or TK_RS09855 [TK1965] or MetaCyc_GH72_2006_MONOMER or MetaCyc_GH72_2007_MONOMER.
- NAD(+) + (S)-malate ⇌ NADH(2-) + CO(2) + pyruvate in the intracellular. (S)-malate:NAD+ oxidoreductase (decarboxylating) (EC 1.1.1.38, 1.1.1.39, 1.1.1.40, 4.1.1.3), encoded by TK_RS09845 [TK1963].
- H(+) + oxaloacetate + GTP ⇌ CO(2) + GDP(2-) + phosphoenolpyruvate in the intracellular. GTP:oxaloacetate carboxy-lyase (adding GTP;phosphoenolpyruvate-forming) (EC 4.1.1.32), encoded by TK_RS06975 [TK1405] or MetaCyc_GH72_1426_MONOMER.
- H(+) + CO(2) + phosphoenolpyruvate + IDP ⇌ ITP(3-) + oxaloacetate in the intracellular. ITP:oxaloacetate carboxy-lyase (adding ITP; phosphoenolpyruvate-forming) (EC 4.1.1.32, 4.1.1.49), encoded by TK_RS06975 [TK1405].
- pyruvate + ATP + bicarbonate ⇌ H(+) + oxaloacetate + ADP + phosphate in the intracellular. Pyruvate:carbon-dioxide ligase (ADP-forming) (EC 6.4.1.1), encoded by oadA [TK0990] or TK_RS08110 [TK1625] or MetaCyc_GH72_1003_MONOMER.
- H(+) + oxaloacetate ⇌ CO(2) + pyruvate in the intracellular. oxaloacetate carboxy-lyase (pyruvate-forming) (EC 1.1.1.38, 1.1.1.40, 4.1.1.-, 4.1.1.3), encoded by TK_RS08110 [TK1625] or oadA [TK0990] or MetaCyc_GH72_1003_MONOMER.
- H(+) + CO(2) + reduced ferredoxin + acetyl-CoA(4-) ⇌ CoA + oxidized ferredoxin + pyruvate in the intracellular. pyruvate:ferredoxin 2-oxidoreductase (CoA-acetylating) (EC 1.2.7.-, 1.2.7.1), encoded by porD [TK1982] or porA [TK1983] or porB [TK1984] or hypD [TK0289] or MetaCyc_GH72_2026_MONOMER or MetaCyc_GH72_2020_MONOMER or MetaCyc_GH72_2024_MONOMER or MetaCyc_GH72_2025_MONOMER.
- pyruvate + ATP ⇌ H(+) + ADP + phosphoenolpyruvate in the intracellular. ATP:pyruvate 2-O-phosphotransferase (EC 2.7.1.40), encoded by pyk [TK0511] or ndk [TK1307] or ppsA [TK1292] or MetaCyc_GH72_521_MONOMER.
- H2O + pyruvate + ATP ⇌ 2 H(+) + AMP + phosphoenolpyruvate + phosphate in the intracellular. ATP:pyruvate,water phosphotransferase (EC 2.7.9.2), encoded by ppsA [TK1292] or pyk [TK0511] or MetaCyc_GH72_202_MONOMER or MetaCyc_GH72_1312_MONOMER.
- pyruvate + ribonucleoside triphosphate ⇌ ribonucleoside diphosphate + phosphoenolpyruvate in the intracellular. NTP:pyruvate O2-phosphotransferase (EC 2.7.1.40), encoded by pyk [TK0511] or ppsA [TK1292].
- CO(2) + ADP + phosphoenolpyruvate ⇌ ATP + oxaloacetate in the intracellular. ATP:oxaloacetate carboxy-lyase (transphosphorylating;phosphoenolpyruvate-forming) (EC 4.1.1.49), encoded by TK_RS06975 [TK1405].
- H(+) + oxaloacetate + phosphate ⇌ CO(2) + H2O + phosphoenolpyruvate in the intracellular. phosphate:oxaloacetate carboxy-lyase (adding phosphate;phosphoenolpyruvate-forming) (EC 4.1.1.31), encoded by TK_RS06975 [TK1405].
- H(+) + H(+) + pyruvate + Thiamine diphosphate ⇌ CO(2) + 2-Hydroxyethyl-ThPP in the intracellular. pyruvate:thiamin diphosphate acetaldehydetransferase (decarboxylating) (EC 1.2.4.1, 2.2.1.6, 4.1.1.1), encoded by porD [TK1982] or porA [TK1983] or porB [TK1984].
- H(+) + [Dihydrolipoyllysine-residue acetyltransferase] S-acetyldihydrolipoyllysine + Thiamine diphosphate ⇌ 2-Hydroxyethyl-ThPP + Enzyme N6-(lipoyl)lysine in the intracellular. R03270 (EC 1.2.4.1), encoded by porD [TK1982] or porA [TK1983] or porB [TK1984].
- H(+) + NADH(2-) + Enzyme N6-(lipoyl)lysine ⇌ dihydrolipoylprotein + NAD(+) in the intracellular. enzyme N6-(dihydrolipoyl)lysine:NAD+ oxidoreductase (EC 1.8.1.4), encoded by TK_RS04040 [TK0816] or TK_RS04045 [TK0817] or TK_RS05525 [TK1123] or TK_RS05530 [TK1124] or TK_RS05535 [TK1125] or TK_RS05540 [TK1126] or TK_RS05555 [TK1129] or TK_RS05560 [TK1130] or TK_RS05565 [TK1131] or porD [TK1982] or porA [TK1983] or porB [TK1984].
- dihydrolipoylprotein + acetyl-CoA(4-) ⇌ CoA + [Dihydrolipoyllysine-residue acetyltransferase] S-acetyldihydrolipoyllysine in the intracellular. acetyl-CoA:enzyme N6-(dihydrolipoyl)lysine S-acetyltransferase (EC 2.3.1.12), encoded by porD [TK1982] or porA [TK1983] or porB [TK1984].
- H(+) + NADH(2-) + oxaloacetate ⇌ NAD(+) + (S)-malate in the intracellular. (S)-malate:NAD+ oxidoreductase (EC 1.1.1.299, 1.1.1.37, 1.1.1.38), no gene assigned.
- CoA + pyruvate ⇌ acetyl-CoA(4-) + formate in the intracellular. Acetyl-CoA:formate C-acetyltransferase (EC 1.97.1.4, 2.3.1.54), encoded by hypD [TK0289] or porD [TK1982] or porA [TK1983] or porB [TK1984] or MetaCyc_GH72_291_MONOMER.
- CoA + acetate + ATP ⇌ acetyl-CoA(4-) + ADP + phosphate in the intracellular. Acetate:CoA ligase (ADP-forming) (EC 6.2.1.13), encoded by TK_RS02295 [TK0465] or acs [TK0665] or MetaCyc_GH72_141_MONOMER or MetaCyc_GH72_473_MONOMER or MetaCyc_GH72_676_MONOMER or MetaCyc_GH72_956_MONOMER.
- CoA + acetoacetyl-CoA(4-) ⇌ 2 acetyl-CoA(4-) in the intracellular. Acetyl-CoA:acetyl-CoA C-acetyltransferase (EC 2.3.1.16, 2.3.1.9), encoded by TK_RS00885 [TK0180].
- H2O + acetyl-CoA(4-) + 3-methyl-2-oxobutanoate ⇌ H(+) + CoA + (2S)-2-isopropylmalate(2-) in the intracellular. acetyl-CoA:3-methyl-2-oxobutanoate C-acetyltransferase (thioester-hydrolysing, carboxymethyl-forming) (EC 2.3.3.13, 4.1.3.12), encoded by lysS [TK0283] or MetaCyc_GH72_285_MONOMER.
- CoA + acetyl phosphate(2-) ⇌ acetyl-CoA(4-) + phosphate in the intracellular. acetyl-CoA:phosphate acetyltransferase (EC 2.3.1.8), no gene assigned.
- H2O + acetyl phosphate(2-) ⇌ H(+) + acetate + phosphate in the intracellular. Acetyl phosphate phosphohydrolase (EC 3.6.1.7), encoded by TK_RS10180 [TK2031].
- acetyl phosphate(2-) + ADP ⇌ acetate + ATP in the intracellular. ATP:acetate phosphotransferase (EC 2.7.2.1, 2.7.2.15), encoded by MetaCyc_GH72_209_MONOMER.